56425.4 (emmamglass/ProbioticsAndWomensHealth): Glycerolipid metabolism
Organism: Mycobacterium bohemicum
8 reactions and 54 genes.
The model file names no subsystems; reactions are grouped by the subsystem or pathway that their identifiers have in BiGG, VMH, KEGG or MetaCyc, so a group may be only a fragment of its pathway.
The model names genes by KEGG entries, such as mkn:MKAN_03760. These are probably homologs, not this organism's own genes.

1. Acyl-Coa:1,2-Diacyl-Sn-Glycerol O-Acyltransferase (rxn06145_c), EC 2.3.1.20
   Triglyceride + CoA <=> Acyl-CoA + 1,2-Diacyl-sn-glycerol  (cytosol)
   Genes: mkn:MKAN_03760 or rhs:A3Q41_00978 or mmi:MMAR_3403 or mir:OCQ_18150 or mmae:MMARE11_24860 or mjl:Mjls_4405 or mmal:CKJ54_01020 or mkn:MKAN_03610 or mpa:MAP_3531c or mfj:MFLOJ_09510 or mhas:MHAS_04337 or mid:MIP_02465 or mshg:MSG_02543 or mmm:W7S_13800 or mdu:MDUV_11680 or mpa:MAP_1609c or mpa:MAP_0347c or mmm:W7S_24405 or mchi:AN480_16805 or mmal:CKJ54_19220 or mkn:MKAN_25895 or mli:MULP_01967

2. ATP:1,2-diacylglycerol 3-phosphotransferase (rxn06139_c), EC 2.7.1.107
   ATP + 1,2-Diacyl-sn-glycerol <=> ADP + H+ + 1,2-diacyl-sn-glycerol 3-phosphate  (cytosol)
   Genes: mia:OCU_21890 or mee:DA075_35255 or hyz:AXW84_12605 or bcn:Bcen_1660

3. Diacylglycerol Acylhydrolase (rxn15536_c), EC 3.1.1.3, 3.1.1.79
   H2O + 1,2-Diacyl-sn-glycerol <=> Carboxylic acid + Glyceride + H+  (cytosol)
   Genes: mtu:Rv3097c or mcx:BN42_41114 or mmi:MMAR_1547 or mshg:MSG_03811 or mcx:BN42_41116 or mcz:BN45_60087 or mli:MULP_01676 or mmae:MMARE11_14600 or rhs:A3Q41_01124 or mkn:MKAN_22530 or mkn:MKAN_22565 or mcz:BN45_60086

4. Monoacylglycerol Acylhydrolase (rxn15667_c), EC 3.1.1.23, 3.1.1.79
   H2O + Glyceride <=> Carboxylic acid + H+ + Glycerol  (cytosol)
   Genes: rhw:BFN03_00240

5. ATP:glycerol 3-phosphotransferase (rxn00615_c), EC 2.7.1.30
   ATP + Glycerol <=> ADP + H+ + Glycerol-3-phosphate  (cytosol)
   Genes: mhad:B586_03775

6. Sn-Glycerol-3-Phosphate Phosphohydrolase (rxn00610_c), EC 3.1.3.21
   Glycerol-3-phosphate + H2O => Glycerol + Phosphate  (cytosol)
   Genes: mhib:MHIB_13000 or mfj:MFLOJ_08960 or jte:ASJ30_01335

7. Triacylglycerol acylhydrolase (rxn15315_c), EC 3.1.1.3
   H2O + Triglyceride <=> 1,2-Diacyl-sn-glycerol + Fatty acid + H+  (cytosol)
   Genes: mtu:Rv3097c or mcx:BN42_41114 or mmi:MMAR_1547 or mshg:MSG_03811 or mcx:BN42_41116 or mcz:BN45_60087 or mli:MULP_01676 or mmae:MMARE11_14600 or rhs:A3Q41_01124 or mkn:MKAN_22530 or mkn:MKAN_22565 or mcz:BN45_60086

8. D-Glyceraldehyde:Nad+ Oxidoreductase (rxn32139_c), EC 1.2.1.3
   H2O + NAD + D-Glyceraldehyde => Glycerate + NADH + 2 H+  (cytosol)
   Genes: mia:OCU_13130 or mir:OCQ_12480 or mchi:AN480_03015 or mav:MAV_1275 or myo:OEM_15090 or mid:MIP_07359 or mye:AB431_19150 or myo:OEM_50510 or rop:ROP_pROB01-04030 or mshg:MSG_00310 or myo:OEM_08170